LR_RA_Cellulose (itsamit/BovineGut): Reactions with no subsystem (part 4 of 6)
Organism: an organism or community that the file does not name
819 reactions and 424 genes.

510. anteisoheptadecanoyl-CDPdiacylglycerol-serine O-phosphatidyltransferase (rxn10227_c0lr), EC 2.7.8.8
   CDP-1,2-dianteisoheptadecanoylglycerol + L-Serine -> Dianteisoheptadecanoylphosphatidylserine + CMP + 2 H+  (c0lr)
   Genes: fig|6666666.1104740.peg.1845

511. anteisoheptadecanoyl-phosphatidylserine decarboxylase (rxn10233_c0lr), EC 4.1.1.65
   2 H+ + Dianteisoheptadecanoylphosphatidylserine <-> Dianteisoheptadecanoylphosphatidylethanolamine + CO2  (c0lr)
   Genes: fig|6666666.1104740.peg.1846

512. anteisoheptadecanoyl-CDPdiacylglycerol:sn-glycerol-3-phosphate 3-phosphatidyltransferase (rxn10260_c0lr), EC 2.7.8.5
   Glycerol-3-phosphate + CDP-1,2-dianteisoheptadecanoylglycerol <-> CMP + Dianteisoheptadecanoylphosphatidylglycerophosphate  (c0lr)
   Genes: fig|6666666.1104740.peg.1852

513. anteisoheptadecanoyl-Phosphatidylglycerophosphate phosphohydrolase (rxn10266_c0lr), EC 3.1.3.27
   Dianteisoheptadecanoylphosphatidylglycerophosphate + H2O -> Dianteisoheptadecanoylphosphatidylglycerol + Phosphate + H+  (c0lr)
   Genes: fig|6666666.1104740.peg.742

514. anteisoheptadecanoyl-cardiolipin synthase (rxn10338_c0lr)
   2 Dianteisoheptadecanoylphosphatidylglycerol -> Anteisoheptadecanoylcardiolipin (B. subtilis) + Glycerol  (c0lr)
   Genes: unknown gene

515. anteisoheptadecanoyl-glycerol-3-phosphate O-acyltransferase (rxn10206_c0lr), EC 2.3.1.15
   fa12coa + Glycerol-3-phosphate -> CoA + 1-anteisoheptadecanoyl-sn-glycerol 3-phosphate  (c0lr)
   Genes: unknown gene

516. 12-methyl-tetra-decanoyl-ACP:[acyl-carrier-protein] transferase (rxn05451_c0lr), EC 2.3.1.0
   CoA + 2 H+ + 12-methyl-tetra-decanoyl-ACP <-> fa4coa + ACP  (c0lr)
   Genes: fig|6666666.1104740.peg.1461

517. 12-methyl-tridecanoyl-ACP:[acyl-carrier-protein] transferase (rxn05455_c0lr), EC 2.3.1.0
   CoA + 2 H+ + 12-methyl-tridecanoyl-ACP <-> fa1coa + ACP  (c0lr)
   Genes: fig|6666666.1104740.peg.1461

518. 15-methyl-hexa-decanoyl-ACP:[acyl-carrier-protein] transferase (rxn05454_c0lr), EC 2.3.1.0
   CoA + 2 H+ + 15-methyl-hexa-decanoyl-ACP <-> fa11coa + ACP  (c0lr)
   Genes: fig|6666666.1104740.peg.1461

519. isoheptadecanoyl-1-acylglycerol-3-phosphate O-acyltransferase (rxn10214_c0lr), EC 2.3.1.51
   1-isoheptadecanoyl-sn-glycerol 3-phosphate + fa11coa -> H+ + CoA + 1,2-diisoheptadecanoyl-sn-glycerol 3-phosphate  (c0lr)
   Genes: unknown gene

520. isoheptadecanoyl-Diacylglycerol kinase (rxn10253_c0lr), EC 2.7.1.107
   1,2-Diisoheptadecanoyl-sn-glycerol + ATP <-> 1,2-diisoheptadecanoyl-sn-glycerol 3-phosphate + ADP  (c0lr)
   Genes: fig|6666666.1104740.peg.822

521. isoheptadecanoyl-phosphatidate cytidylyltransferase (rxn10220_c0lr), EC 2.7.7.41
   CTP + 1,2-diisoheptadecanoyl-sn-glycerol 3-phosphate <-> PPi + H+ + CDP-1,2-diisoheptadecanoylglycerol  (c0lr)
   Genes: fig|6666666.1104740.peg.1240

522. isoheptadecanoyl-CDPdiacylglycerol-serine O-phosphatidyltransferase (rxn10226_c0lr), EC 2.7.8.8
   CDP-1,2-diisoheptadecanoylglycerol + L-Serine -> Diisoheptadecanoylphosphatidylserine + CMP + 2 H+  (c0lr)
   Genes: fig|6666666.1104740.peg.1845

523. isoheptadecanoyl-phosphatidylserine decarboxylase (rxn10232_c0lr), EC 4.1.1.65
   2 H+ + Diisoheptadecanoylphosphatidylserine <-> Diisoheptadecanoylphosphatidylethanolamine + CO2  (c0lr)
   Genes: fig|6666666.1104740.peg.1846

524. isoheptadecanoyl-CDPdiacylglycerol:sn-glycerol-3-phosphate 3-phosphatidyltransferase (rxn10259_c0lr), EC 2.7.8.5
   Glycerol-3-phosphate + CDP-1,2-diisoheptadecanoylglycerol <-> CMP + Diisoheptadecanoylphosphatidylglycerophosphate  (c0lr)
   Genes: fig|6666666.1104740.peg.1852

525. isoheptadecanoyl-Phosphatidylglycerophosphate phosphohydrolase (rxn10265_c0lr), EC 3.1.3.27
   Diisoheptadecanoylphosphatidylglycerophosphate + H2O -> Diisoheptadecanoylphosphatidylglycerol + Phosphate + H+  (c0lr)
   Genes: fig|6666666.1104740.peg.742

526. isoheptadecanoyl-cardiolipin synthase (rxn10337_c0lr)
   2 Diisoheptadecanoylphosphatidylglycerol -> Isoheptadecanoylcardiolipin (B. subtilis) + Glycerol  (c0lr)
   Genes: unknown gene

527. isoheptadecanoyl-glycerol-3-phosphate O-acyltransferase (rxn10205_c0lr), EC 2.3.1.15
   Glycerol-3-phosphate + fa11coa -> CoA + 1-isoheptadecanoyl-sn-glycerol 3-phosphate  (c0lr)
   Genes: unknown gene

528. 14-methyl-pentadecanoyl-ACP:[acyl-carrier-protein] transferase (rxn05456_c0lr), EC 2.3.1.0
   CoA + 2 H+ + 14-methyl-pentadecanoyl-ACP <-> fa6coa + ACP  (c0lr)
   Genes: fig|6666666.1104740.peg.1461

529. 3-methylbutanoyl-CoA:[acyl-carrier-protein] transferase (rxn05383_c0lr), EC 2.3.1.0
   Isovaleryl-CoA + ACP <-> CoA + H+ + isovaleryl-ACP  (c0lr)
   Genes: fig|6666666.1104740.peg.1461

530. 3-methylbutanoyl-ACP:malonyl-[acyl-carrier-protein] C-acyltransferase (decarboxylating) (rxn05384_c0lr), EC 2.3.1.0
   isovaleryl-ACP + Malonyl-acyl-carrierprotein- -> 5-methyl-3-oxo-hexanoyl-ACP + CO2 + ACP  (c0lr)
   Genes: (fig|6666666.1104740.peg.1459) and (fig|6666666.1104740.peg.1463 or fig|6666666.1104740.peg.491)

531. 5-methyl-3-oxo-hexanoyl-ACP:NADP+ oxidoreductase (rxn05385_c0lr), EC 1.1.1.0
   NADPH + 5-methyl-3-oxo-hexanoyl-ACP + H+ -> NADP + 5-methyl-3-hydroxy-hexanoyl-ACP  (c0lr)
   Genes: unknown gene

532. 5-methyl-3-hydroxy-hexanoyl-ACP hydro-lyase (rxn05386_c0lr), EC 4.2.1.0
   5-methyl-3-hydroxy-hexanoyl-ACP -> 5-methyl-trans-hex-2-enoyl-ACP + H2O  (c0lr)
   Genes: unknown gene

533. 5-methyl-trans-hex-2-enoyl-ACP:NAD+ oxidoreductase (A-specific) (rxn05439_c0lr), EC 1.3.1.0
   5-methyl-trans-hex-2-enoyl-ACP + NADH + H+ -> NAD + 5-methyl-hexanoyl-ACP  (c0lr)
   Genes: fig|6666666.1104740.peg.1453

534. 5-methyl-hexanoyl-ACP:malonyl-[acyl-carrier-protein] C-acyltransferase (decarboxylating) (rxn05388_c0lr), EC 2.3.1.0
   5-methyl-hexanoyl-ACP + Malonyl-acyl-carrierprotein- -> 7-methyl-3-oxo-octanoyl-ACP + CO2 + ACP  (c0lr)
   Genes: (fig|6666666.1104740.peg.1459) and (fig|6666666.1104740.peg.491 or fig|6666666.1104740.peg.1463)

535. 7-methyl-3-oxo-octanoyl-ACP:NADP+ oxidoreductase (rxn05389_c0lr), EC 1.1.1.0
   NADPH + H+ + 7-methyl-3-oxo-octanoyl-ACP -> 7-methyl-3-hydroxy-octanoyl-ACP + NADP  (c0lr)
   Genes: unknown gene

536. 7-methyl-3-hydroxy-octanoyl-ACP hydro-lyase (rxn05390_c0lr), EC 4.2.1.0
   7-methyl-3-hydroxy-octanoyl-ACP -> H2O + 7-methyl-trans-oct-2-enoyl-ACP  (c0lr)
   Genes: unknown gene

537. 7-methyl-trans-oct-2-enoyl-ACP:NAD+ oxidoreductase (A-specific) (rxn05440_c0lr), EC 1.3.1.0
   NADH + 7-methyl-trans-oct-2-enoyl-ACP + H+ -> NAD + 7-methyl-octanoyl-ACP  (c0lr)
   Genes: fig|6666666.1104740.peg.1453

538. 7-methyl-octanoyl-ACP:malonyl-[acyl-carrier-protein] C-acyltransferase (decarboxylating) (rxn05392_c0lr), EC 2.3.1.0
   Malonyl-acyl-carrierprotein- + 7-methyl-octanoyl-ACP -> 9-methyl-3-oxo-decanoyl-ACP + CO2 + ACP  (c0lr)
   Genes: (fig|6666666.1104740.peg.1463 or fig|6666666.1104740.peg.491) and (fig|6666666.1104740.peg.1459)

539. 9-methyl-3-oxo-decanoyl-ACP:NADP+ oxidoreductase (rxn05393_c0lr), EC 1.1.1.0
   H+ + 9-methyl-3-oxo-decanoyl-ACP + NADPH -> 9-methyl-3-hydroxy-decanoyl-ACP + NADP  (c0lr)
   Genes: unknown gene

540. 9-methyl-3-hydroxy-decanoyl-ACP hydro-lyase (rxn05394_c0lr), EC 4.2.1.0
   9-methyl-3-hydroxy-decanoyl-ACP -> H2O + 9-methyl-trans-dec-2-enoyl-ACP  (c0lr)
   Genes: unknown gene

541. 9-methyl-trans-dec-2-enoyl-ACP:NAD+ oxidoreductase (A-specific) (rxn05441_c0lr), EC 1.3.1.0
   9-methyl-trans-dec-2-enoyl-ACP + NADH + H+ -> NAD + 9-methyl-decanoyl-ACP  (c0lr)
   Genes: fig|6666666.1104740.peg.1453

542. 9-methyl-decanoyl-ACP:malonyl-[acyl-carrier-protein] C-acyltransferase (decarboxylating) (rxn05396_c0lr), EC 2.3.1.0
   9-methyl-decanoyl-ACP + Malonyl-acyl-carrierprotein- -> 11-methyl-3-oxo-dodecanoyl-ACP + CO2 + ACP  (c0lr)
   Genes: (fig|6666666.1104740.peg.491 or fig|6666666.1104740.peg.1463) and (fig|6666666.1104740.peg.1459)

543. 11-methyl-3-oxo-dodecanoyl-ACP:NADP+ oxidoreductase (rxn05397_c0lr), EC 1.1.1.0
   NADPH + H+ + 11-methyl-3-oxo-dodecanoyl-ACP -> 11-methyl-3-hydroxy-dodecanoyl-ACP + NADP  (c0lr)
   Genes: unknown gene

544. 11-methyl-3-hydroxy-dodecanoyl-ACP hydro-lyase (rxn05398_c0lr), EC 4.2.1.0
   11-methyl-3-hydroxy-dodecanoyl-ACP -> 11-methyl-trans-dodec-2-enoyl-ACP + H2O  (c0lr)
   Genes: unknown gene

545. 11-methyl-trans-dodec-2-enoyl-ACP:NAD+ oxidoreductase (A-specific) (rxn05442_c0lr), EC 1.3.1.0
   11-methyl-trans-dodec-2-enoyl-ACP + NADH + H+ -> NAD + 11-methyl-dodecanoyl-ACP  (c0lr)
   Genes: fig|6666666.1104740.peg.1453

546. 11-methyl-dodecanoyl-ACP:malonyl-[acyl-carrier-protein] C-acyltransferase (decarboxylating) (rxn05400_c0lr), EC 2.3.1.0
   11-methyl-dodecanoyl-ACP + Malonyl-acyl-carrierprotein- -> 13-methyl-3-oxo-tetra-decanoyl-ACP + CO2 + ACP  (c0lr)
   Genes: (fig|6666666.1104740.peg.1459) and (fig|6666666.1104740.peg.491 or fig|6666666.1104740.peg.1463)

547. 13-methyl-3-oxo-tetra-decanoyl-ACP:NADP+ oxidoreductase (rxn05401_c0lr), EC 1.1.1.0
   NADPH + 13-methyl-3-oxo-tetra-decanoyl-ACP + H+ -> 13-methyl-3-hydroxy-tetra-decanoyl-ACP + NADP  (c0lr)
   Genes: unknown gene

548. 13-methyl-3-hydroxy-tetra-decanoyl-ACP hydro-lyase (rxn05402_c0lr), EC 4.2.1.0
   13-methyl-3-hydroxy-tetra-decanoyl-ACP -> 13-methyl-trans-tetra-dec-2-enoyl-ACP + H2O  (c0lr)
   Genes: unknown gene

549. 13-methyl-trans-tetra-dec-2-enoyl-ACP:NAD+ oxidoreductase (A-specific) (rxn05443_c0lr), EC 1.3.1.0
   13-methyl-trans-tetra-dec-2-enoyl-ACP + NADH + H+ -> NAD + 13-methyl-tetra-decanoyl-ACP  (c0lr)
   Genes: fig|6666666.1104740.peg.1453

550. 13-methyl-tetra-decanoyl-ACP:malonyl-[acyl-carrier-protein] C-acyltransferase (decarboxylating) (rxn05404_c0lr), EC 2.3.1.0
   13-methyl-tetra-decanoyl-ACP + Malonyl-acyl-carrierprotein- -> 15-methyl-3-oxo-hexa-decanoyl-ACP + CO2 + ACP  (c0lr)
   Genes: (fig|6666666.1104740.peg.1463 or fig|6666666.1104740.peg.491) and (fig|6666666.1104740.peg.1459)

551. 15-methyl-3-oxo-hexa-decanoyl-ACP:NADP+ oxidoreductase (rxn05405_c0lr), EC 1.1.1.0
   NADPH + H+ + 15-methyl-3-oxo-hexa-decanoyl-ACP -> 15-methyl-3-hydroxy-hexa-decanoyl-ACP + NADP  (c0lr)
   Genes: unknown gene

552. 15-methyl-3-hydroxy-hexa-decanoyl-ACP hydro-lyase (rxn05406_c0lr), EC 4.2.1.0
   15-methyl-3-hydroxy-hexa-decanoyl-ACP -> H2O + 15-methyl-trans-hexa-dec-2-enoyl-ACP  (c0lr)
   Genes: unknown gene

553. 15-methyl-trans-hexa-dec-2-enoyl-ACP:NAD+ oxidoreductase (A-specific) (rxn05444_c0lr), EC 1.3.1.0
   15-methyl-trans-hexa-dec-2-enoyl-ACP + NADH + H+ -> 15-methyl-hexa-decanoyl-ACP + NAD  (c0lr)
   Genes: fig|6666666.1104740.peg.1453

554. 4-methyl-3-oxo-hexanoyl-ACP:NADP+ oxidoreductase (rxn05360_c0lr), EC 1.1.1.0
   H+ + 4-methyl-3-oxo-hexanoyl-ACP + NADPH -> 4-methyl-3-hydroxy-hexanoyl-ACP + NADP  (c0lr)
   Genes: unknown gene

555. 4-methyl-3-hydroxy-hexanoyl-ACP hydro-lyase (rxn05361_c0lr), EC 4.2.1.0
   4-methyl-3-hydroxy-hexanoyl-ACP -> H2O + 4-methyl-trans-hex-2-enoyl-ACP  (c0lr)
   Genes: unknown gene

556. 4-methyl-trans-hex-2-enoyl-ACP:NAD+ oxidoreductase (A-specific) (rxn05433_c0lr), EC 1.3.1.0
   4-methyl-trans-hex-2-enoyl-ACP + NADH + H+ -> NAD + 4-methyl-hexanoyl-ACP  (c0lr)
   Genes: fig|6666666.1104740.peg.1453

557. 4-methyl-hexanoyl-ACP:malonyl-[acyl-carrier-protein] C-acyltransferase (decarboxylating) (rxn05363_c0lr), EC 2.3.1.0
   4-methyl-hexanoyl-ACP + Malonyl-acyl-carrierprotein- -> 6-methyl-3-oxo-octanoyl-ACP + CO2 + ACP  (c0lr)
   Genes: (fig|6666666.1104740.peg.1463 or fig|6666666.1104740.peg.491) and (fig|6666666.1104740.peg.1459)

558. 6-methyl-3-oxo-octanoyl-ACP:NADP+ oxidoreductase (rxn05364_c0lr), EC 1.1.1.0
   H+ + 6-methyl-3-oxo-octanoyl-ACP + NADPH -> 6-methyl-3-hydroxy-octanoyl-ACP + NADP  (c0lr)
   Genes: unknown gene

559. 6-methyl-3-hydroxy-octanoyl-ACP hydro-lyase (rxn05365_c0lr), EC 4.2.1.0
   6-methyl-3-hydroxy-octanoyl-ACP -> H2O + 6-methyl-trans-oct-2-enoyl-ACP  (c0lr)
   Genes: unknown gene

560. 6-methyl-trans-oct-2-enoyl-ACP:NAD+ oxidoreductase (A-specific) (rxn05434_c0lr), EC 1.3.1.0
   6-methyl-trans-oct-2-enoyl-ACP + NADH + H+ -> NAD + 6-methyl-octanoyl-ACP  (c0lr)
   Genes: fig|6666666.1104740.peg.1453

561. 6-methyl-octanoyl-ACP:malonyl-[acyl-carrier-protein] C-acyltransferase (decarboxylating) (rxn05367_c0lr), EC 2.3.1.0
   6-methyl-octanoyl-ACP + Malonyl-acyl-carrierprotein- -> 8-methyl-3-oxo-decanoyl-ACP + CO2 + ACP  (c0lr)
   Genes: (fig|6666666.1104740.peg.1459) and (fig|6666666.1104740.peg.491 or fig|6666666.1104740.peg.1463)

562. 8-methyl-3-oxo-decanoyl-ACP:NADP+ oxidoreductase (rxn05368_c0lr), EC 1.1.1.0
   8-methyl-3-oxo-decanoyl-ACP + H+ + NADPH -> 8-methyl-3-hydroxy-decanoyl-ACP + NADP  (c0lr)
   Genes: unknown gene

563. 8-methyl-3-hydroxy-decanoyl-ACP hydro-lyase (rxn05369_c0lr), EC 4.2.1.0
   8-methyl-3-hydroxy-decanoyl-ACP -> H2O + 8-methyl-trans-dec-2-enoyl-ACP  (c0lr)
   Genes: unknown gene

564. 8-methyl-trans-dec-2-enoyl-ACP:NAD+ oxidoreductase (A-specific) (rxn05435_c0lr), EC 1.3.1.0
   8-methyl-trans-dec-2-enoyl-ACP + NADH + H+ -> 8-methyl-decanoyl-ACP + NAD  (c0lr)
   Genes: fig|6666666.1104740.peg.1453

565. 8-methyl-decanoyl-ACP:malonyl-[acyl-carrier-protein] C-acyltransferase (decarboxylating) (rxn05371_c0lr), EC 2.3.1.0
   Malonyl-acyl-carrierprotein- + 8-methyl-decanoyl-ACP -> 10-methyl-3-oxo-dodecanoyl-ACP + CO2 + ACP  (c0lr)
   Genes: (fig|6666666.1104740.peg.1463 or fig|6666666.1104740.peg.491) and (fig|6666666.1104740.peg.1459)

566. 10-methyl-3-oxo-dodecanoyl-ACP:NADP+ oxidoreductase (rxn05372_c0lr), EC 1.1.1.0
   H+ + NADPH + 10-methyl-3-oxo-dodecanoyl-ACP -> 10-methyl-3-hydroxy-dodecanoyl-ACP + NADP  (c0lr)
   Genes: unknown gene

567. 10-methyl-3-hydroxy-dodecanoyl-ACP hydro-lyase (rxn05373_c0lr), EC 4.2.1.0
   10-methyl-3-hydroxy-dodecanoyl-ACP -> 10-methyl-trans-dodec-2-enoyl-ACP + H2O  (c0lr)
   Genes: unknown gene

568. 10-methyl-trans-dodec-2-enoyl-ACP:NAD+ oxidoreductase (A-specific) (rxn05436_c0lr), EC 1.3.1.0
   10-methyl-trans-dodec-2-enoyl-ACP + NADH + H+ -> 10-methyl-dodecanoyl-ACP + NAD  (c0lr)
   Genes: fig|6666666.1104740.peg.1453

569. 10-methyl-dodecanoyl-ACP:malonyl-[acyl-carrier-protein] C-acyltransferase (decarboxylating) (rxn05375_c0lr), EC 2.3.1.0
   Malonyl-acyl-carrierprotein- + 10-methyl-dodecanoyl-ACP -> 12-methyl-3-oxo-tetra-decanoyl-ACP + CO2 + ACP  (c0lr)
   Genes: (fig|6666666.1104740.peg.1459) and (fig|6666666.1104740.peg.491 or fig|6666666.1104740.peg.1463)

570. 12-methyl-3-oxo-tetra-decanoyl-ACP:NADP+ oxidoreductase (rxn05376_c0lr), EC 1.1.1.0
   H+ + 12-methyl-3-oxo-tetra-decanoyl-ACP + NADPH -> 12-methyl-3-hydroxy-tetra-decanoyl-ACP + NADP  (c0lr)
   Genes: unknown gene

571. 12-methyl-3-hydroxy-tetra-decanoyl-ACP hydro-lyase (rxn05377_c0lr), EC 4.2.1.0
   12-methyl-3-hydroxy-tetra-decanoyl-ACP -> 12-methyl-trans-tetra-dec-2-enoyl-ACP + H2O  (c0lr)
   Genes: unknown gene

572. 12-methyl-trans-tetra-dec-2-enoyl-ACP:NAD+ oxidoreductase (A-specific) (rxn05437_c0lr), EC 1.3.1.0
   12-methyl-trans-tetra-dec-2-enoyl-ACP + NADH + H+ -> 12-methyl-tetra-decanoyl-ACP + NAD  (c0lr)
   Genes: fig|6666666.1104740.peg.1453

573. 12-methyl-tetra-decanoyl-ACP:malonyl-[acyl-carrier-protein] C-acyltransferase (decarboxylating) (rxn05379_c0lr), EC 2.3.1.0
   Malonyl-acyl-carrierprotein- + 12-methyl-tetra-decanoyl-ACP -> 14-methyl-3-oxo-hexa-decanoyl-ACP + CO2 + ACP  (c0lr)
   Genes: (fig|6666666.1104740.peg.1459) and (fig|6666666.1104740.peg.1463 or fig|6666666.1104740.peg.491)

574. 14-methyl-3-oxo-hexa-decanoyl-ACP:NADP+ oxidoreductase (rxn05380_c0lr), EC 1.1.1.0
   NADPH + H+ + 14-methyl-3-oxo-hexa-decanoyl-ACP -> 14-methyl-3-hydroxy-hexa-decanoyl-ACP + NADP  (c0lr)
   Genes: unknown gene

575. 14-methyl-3-hydroxy-hexa-decanoyl-ACP hydro-lyase (rxn05381_c0lr), EC 4.2.1.0
   14-methyl-3-hydroxy-hexa-decanoyl-ACP -> 14-methyl-trans-hexa-dec-2-enoyl-ACP + H2O  (c0lr)
   Genes: unknown gene

576. 14-methyl-trans-hexa-dec-2-enoyl-ACP:NAD+ oxidoreductase (A-specific) (rxn05438_c0lr), EC 1.3.1.0
   14-methyl-trans-hexa-dec-2-enoyl-ACP + NADH + H+ -> NAD + 14-methyl-hexa-decanoyl-ACP  (c0lr)
   Genes: fig|6666666.1104740.peg.1453

577. DNA replication (rxn13783_c0lr)
   -> DNA replication  (c0lr)
   Genes: unknown gene and (fig|6666666.1104740.peg.590) and unknown gene and (fig|6666666.1104740.peg.1347) and (fig|6666666.1104740.peg.897) and (fig|6666666.1104740.peg.869) and (fig|6666666.1104740.peg.1114) and (fig|6666666.1104740.peg.509) and (fig|6666666.1104740.peg.594) and (fig|6666666.1104740.peg.2110) and (fig|6666666.1104740.peg.857) and (fig|6666666.1104740.peg.589) and (fig|6666666.1104740.peg.587) and (fig|6666666.1104740.peg.2116) and unknown genes and (fig|6666666.1104740.peg.1187) and (fig|6666666.1104740.peg.1065) and (fig|6666666.1104740.peg.593) and unknown gene and (fig|6666666.1104740.peg.868) and (fig|6666666.1104740.peg.881) and (fig|6666666.1104740.peg.1814)

578. ATP:guanidinoethyyl-methyl-phosphate phosphotransferase (rxn03046_c0lr), EC 2.7.3.7
   Guanidinoethyl methyl phosphate + ATP <-> N'-Phosphoguanidinoethyl methyl phosphate + ADP + H+  (c0lr)
   Genes: fig|6666666.1104740.peg.264

579. ATP:D-ribose-5-phosphate 1-phosphotransferase (rxn00771_c0lr), EC 2.7.1.18
   ribose-5-phosphate + ATP + H+ <-> Ribose 1,5-bisphosphate + ADP  (c0lr)
   Genes: fig|6666666.1104740.peg.1411

580. Lysophospholipase L1 (2-acylglycerophosphoethanolamine, n-C16:1) (periplasm) (rxn08807_c0lr), EC 3.1.1.5
   1-Acyl-sn-glycero-3-phosphoethanolamine hexadec-9-enoyl + H2O <-> Glycerophosphoethanolamine + hexadecenoate + H+  (c0lr)
   Genes: fig|6666666.1104740.peg.1607

581. Lysophospholipase L2 (2-acylglycerophosphoethanolamine, n-C12:0) (rxn08838_c0lr), EC 3.1.1.5
   2-Acyl-sn-glycero-3-phosphoethanolamine dodecanoyl + H2O <-> H+ + Glycerophosphoethanolamine + ddca  (c0lr)
   Genes: fig|6666666.1104740.peg.1607

582. Lysophospholipase L1 (2-acylglycerophosphoethanolamine, n-C18:1) (periplasm) (rxn08809_c0lr), EC 3.1.1.5
   L-2-Lysophosphatidylethanolamine + H2O <-> H+ + Glycerophosphoethanolamine + octadecenoate  (c0lr)
   Genes: fig|6666666.1104740.peg.1607

583. Lysophospholipase L2 (2-acylglycerophosphoethanolamine, n-C16:0) (rxn08841_c0lr), EC 3.1.1.5
   2-Acyl-sn-glycero-3-phosphoethanolamine (n-C16:0) + H2O <-> Palmitate + H+ + Glycerophosphoethanolamine  (c0lr)
   Genes: fig|6666666.1104740.peg.1607

584. Lysophospholipase L1 (2-acylglycerophosphotidate, n-C16:0) (periplasm) (rxn08799_c0lr), EC 3.1.1.5
   1-hexadecanoyl-sn-glycerol 3-phosphate + H2O <-> 2 H+ + Glycerol-3-phosphate + Palmitate  (c0lr)
   Genes: fig|6666666.1104740.peg.1607

585. isopentadecanoyl-CDPdiacylglycerol:sn-glycerol-3-phosphate 3-phosphatidyltransferase (rxn10262_c0lr), EC 2.7.8.5
   Glycerol-3-phosphate + CDP-1,2-diisopentadecanoylglycerol <-> Diisopentadecanoylphosphatidylglycerophosphate + CMP  (c0lr)
   Genes: fig|6666666.1104740.peg.1852

586. isopentadecanoyl-Phosphatidylglycerophosphate phosphohydrolase (rxn10268_c0lr), EC 3.1.3.27
   H2O + Diisopentadecanoylphosphatidylglycerophosphate -> Diisopentadecanoylphosphatidylglycerol + Phosphate + H+  (c0lr)
   Genes: fig|6666666.1104740.peg.742

587. Lysophospholipase L2 (2-acylglycerophosphotidate, n-C12:0) (rxn08817_c0lr), EC 3.1.1.5
   2-dodecanoyl-sn-glycerol 3-phosphate + H2O <-> ddca + 2 H+ + Glycerol-3-phosphate  (c0lr)
   Genes: fig|6666666.1104740.peg.1607

588. Lysophospholipase L1 (2-acylglycerophosphotidate, n-C12:0) (periplasm) (rxn08796_c0lr), EC 3.1.1.5
   1-dodecanoyl-sn-glycerol 3-phosphate + H2O <-> H+ + Glycerol-3-phosphate + ddca  (c0lr)
   Genes: fig|6666666.1104740.peg.1607

589. Lysophospholipase L2 (2-acylglycerophosphotidate, n-C18:1) (rxn08823_c0lr), EC 3.1.1.5
   2-octadec-11-enoyl-sn-glycerol 3-phosphate + H2O <-> octadecenoate + 2 H+ + Glycerol-3-phosphate  (c0lr)
   Genes: fig|6666666.1104740.peg.1607

590. Lysophospholipase L1 (2-acylglycerophosphotidate, n-C18:1) (periplasm) (rxn08802_c0lr), EC 3.1.1.5
   1-octadec-11-enoyl-sn-glycerol 3-phosphate + H2O <-> 2 H+ + Glycerol-3-phosphate + octadecenoate  (c0lr)
   Genes: fig|6666666.1104740.peg.1607

591. anteisopentadecanoyl-CDPdiacylglycerol:sn-glycerol-3-phosphate 3-phosphatidyltransferase (rxn10263_c0lr), EC 2.7.8.5
   Glycerol-3-phosphate + CDP-1,2-dianteisopentadecanoylglycerol <-> Dianteisopentadecanoylphosphatidylglycerophosphate + CMP  (c0lr)
   Genes: fig|6666666.1104740.peg.1852

592. anteisopentadecanoyl-Phosphatidylglycerophosphate phosphohydrolase (rxn10269_c0lr), EC 3.1.3.27
   H2O + Dianteisopentadecanoylphosphatidylglycerophosphate -> Dianteisopentadecanoylphosphatidylglycerol + Phosphate + H+  (c0lr)
   Genes: fig|6666666.1104740.peg.742

593. Phosphatidylglycerol synthase (n-C16:0) (rxn09111_c0lr), EC 2.7.8.5
   CDP-1,2-dihexadecanoylglycerol + Glycerol-3-phosphate <-> Phosphatidylglycerophosphate dihexadecanoyl + CMP  (c0lr)
   Genes: fig|6666666.1104740.peg.1852

594. phosphatidylglycerol phosphate phosphatase (n-C16:0) (rxn09104_c0lr), EC 3.1.3.27
   H2O + Phosphatidylglycerophosphate dihexadecanoyl -> Phosphatidylglycerol dihexadecanoyl + Phosphate + H+  (c0lr)
   Genes: fig|6666666.1104740.peg.742

595. Phosphatidylglycerol synthase (n-C18:1) (rxn09114_c0lr), EC 2.7.8.5
   CDP-1,2-dioctadec-11-enoylglycerol + Glycerol-3-phosphate <-> Phosphatidylglycerophosphate dioctadec-11-enoyl + CMP  (c0lr)
   Genes: fig|6666666.1104740.peg.1852

596. phosphatidylglycerol phosphate phosphatase (n-C18:1) (rxn09107_c0lr), EC 3.1.3.27
   H2O + Phosphatidylglycerophosphate dioctadec-11-enoyl -> Phosphatidylglycerol dioctadec-11-enoyl + Phosphate + H+  (c0lr)
   Genes: fig|6666666.1104740.peg.742

597. Lysophospholipase L2 (2-acylglycerophosphotidate, n-C18:0) (rxn08822_c0lr), EC 3.1.1.5
   2-octadecanoyl-sn-glycerol 3-phosphate + H2O <-> ocdca + 2 H+ + Glycerol-3-phosphate  (c0lr)
   Genes: fig|6666666.1104740.peg.1607

598. Lysophospholipase L1 (2-acylglycerophosphotidate, n-C18:0) (periplasm) (rxn08801_c0lr), EC 3.1.1.5
   1-octadecanoyl-sn-glycerol 3-phosphate + H2O <-> H+ + Glycerol-3-phosphate + ocdca  (c0lr)
   Genes: fig|6666666.1104740.peg.1607

599. isohexadecanoyl-CDPdiacylglycerol:sn-glycerol-3-phosphate 3-phosphatidyltransferase (rxn10264_c0lr), EC 2.7.8.5
   Glycerol-3-phosphate + CDP-1,2-diisohexadecanoylglycerol <-> CMP + Diisohexadecanoylphosphatidylglycerophosphate  (c0lr)
   Genes: fig|6666666.1104740.peg.1852

600. isohexadecanoyl-Phosphatidylglycerophosphate phosphohydrolase (rxn10270_c0lr), EC 3.1.3.27
   Diisohexadecanoylphosphatidylglycerophosphate + H2O -> Diisohexadecanoylphosphatidylglycerol + Phosphate + H+  (c0lr)
   Genes: fig|6666666.1104740.peg.742

601. Lysophospholipase L2 (2-acylglycerophosphotidate, n-C16:1) (rxn08821_c0lr), EC 3.1.1.5
   2-hexadec-9-enoyl-sn-glycerol 3-phosphate + H2O <-> 2 H+ + Glycerol-3-phosphate + hexadecenoate  (c0lr)
   Genes: fig|6666666.1104740.peg.1607

602. Phosphatidylglycerol synthase (n-C18:0) (rxn09113_c0lr), EC 2.7.8.5
   Glycerol-3-phosphate + CDP-1,2-dioctadecanoylglycerol <-> CMP + Phosphatidylglycerophosphate dioctadecanoyl  (c0lr)
   Genes: fig|6666666.1104740.peg.1852

603. phosphatidylglycerol phosphate phosphatase (n-C18:0) (rxn09106_c0lr), EC 3.1.3.27
   Phosphatidylglycerophosphate dioctadecanoyl + H2O -> Phosphatidylglycerol dioctadecanoyl + Phosphate + H+  (c0lr)
   Genes: fig|6666666.1104740.peg.742

604. stearoyl-cardiolipin synthase (rxn10336_c0lr)
   2 Phosphatidylglycerol dioctadecanoyl -> Stearoylcardiolipin (B. subtilis) + Glycerol  (c0lr)
   Genes: unknown gene

605. Lysophospholipase L2 (2-acylglycerophosphotidate, n-C16:0) (rxn08820_c0lr), EC 3.1.1.5
   2-hexadecanoyl-sn-glycerol 3-phosphate + H2O <-> 2 H+ + Glycerol-3-phosphate + Palmitate  (c0lr)
   Genes: fig|6666666.1104740.peg.1607

606. Phosphatidylglycerol synthase (n-C14:1) (rxn09110_c0lr), EC 2.7.8.5
   Glycerol-3-phosphate + CDP-1,2-ditetradec-7-enoylglycerol <-> CMP + Phosphatidylglycerophosphate ditetradec-7-enoyl  (c0lr)
   Genes: fig|6666666.1104740.peg.1852

607. phosphatidylglycerol phosphate phosphatase (n-C14:1) (rxn09103_c0lr), EC 3.1.3.27
   Phosphatidylglycerophosphate ditetradec-7-enoyl + H2O -> Phosphatidylglycerol ditetradec-7-enoyl + Phosphate + H+  (c0lr)
   Genes: fig|6666666.1104740.peg.742

608. Lysophospholipase L2 (2-acylglycerophosphotidate, n-C14:0) (rxn08818_c0lr), EC 3.1.1.5
   2-tetradecanoyl-sn-glycerol 3-phosphate + H2O <-> 2 H+ + Glycerol-3-phosphate + Myristic acid  (c0lr)
   Genes: fig|6666666.1104740.peg.1607

609. Phosphatidylglycerol synthase (n-C14:0) (rxn09109_c0lr), EC 2.7.8.5
   Glycerol-3-phosphate + CDP-1,2-ditetradecanoylglycerol <-> CMP + Phosphatidylglycerophosphate ditetradecanoyl  (c0lr)
   Genes: fig|6666666.1104740.peg.1852

610. phosphatidylglycerol phosphate phosphatase (n-C14:0) (rxn09102_c0lr), EC 3.1.3.27
   Phosphatidylglycerophosphate ditetradecanoyl + H2O -> Phosphatidylglycerol ditetradecanoyl + Phosphate + H+  (c0lr)
   Genes: fig|6666666.1104740.peg.742

611. Lysophospholipase L1 (2-acylglycerophosphotidate, n-C16:1) (periplasm) (rxn08800_c0lr), EC 3.1.1.5
   1-hexadec-9-enoyl-sn-glycerol 3-phosphate + H2O <-> 2 H+ + Glycerol-3-phosphate + hexadecenoate  (c0lr)
   Genes: fig|6666666.1104740.peg.1607

612. isotetradecanoyl-CDPdiacylglycerol:sn-glycerol-3-phosphate 3-phosphatidyltransferase (rxn10261_c0lr), EC 2.7.8.5
   Glycerol-3-phosphate + CDP-1,2-diisotetradecanoylglycerol <-> CMP + Diisotetradecanoylphosphatidylglycerophosphate  (c0lr)
   Genes: fig|6666666.1104740.peg.1852

613. isotetradecanoyl-Phosphatidylglycerophosphate phosphohydrolase (rxn10267_c0lr), EC 3.1.3.27
   Diisotetradecanoylphosphatidylglycerophosphate + H2O -> Diisotetradecanoylphosphatidylglycerol + Phosphate + H+  (c0lr)
   Genes: fig|6666666.1104740.peg.742

614. Lysophospholipase L1 (2-acylglycerophosphotidate, n-C14:0) (periplasm) (rxn08797_c0lr), EC 3.1.1.5
   1-tetradecanoyl-sn-glycerol 3-phosphate + H2O <-> H+ + Glycerol-3-phosphate + Myristic acid  (c0lr)
   Genes: fig|6666666.1104740.peg.1607

615. Phosphatidylglycerol synthase (n-C12:0) (rxn09108_c0lr), EC 2.7.8.5
   Glycerol-3-phosphate + CDP-1,2-didodecanoylglycerol <-> CMP + Phosphatidylglycerophosphate didodecanoyl  (c0lr)
   Genes: fig|6666666.1104740.peg.1852

616. phosphatidylglycerol phosphate phosphatase (n-C14:0) (rxn09101_c0lr), EC 3.1.3.27
   Phosphatidylglycerophosphate didodecanoyl + H2O -> Phosphatidylglycerol didodecanoyl + Phosphate + H+  (c0lr)
   Genes: fig|6666666.1104740.peg.742

617. Phosphatidylglycerol synthase (n-C16:1) (rxn09112_c0lr), EC 2.7.8.5
   Glycerol-3-phosphate + CDP-1,2-dihexadec-9-enoylglycerol <-> CMP + Phosphatidylglycerophosphate dihexadec-9-enoyl  (c0lr)
   Genes: fig|6666666.1104740.peg.1852

618. phosphatidylglycerol phosphate phosphatase (n-C16:1) (rxn09105_c0lr), EC 3.1.3.27
   Phosphatidylglycerophosphate dihexadec-9-enoyl + H2O -> Phosphatidylglycerol dihexadec-9-enoyl + Phosphate + H+  (c0lr)
   Genes: fig|6666666.1104740.peg.742

619. Lysophospholipase L2 (2-acylglycerophosphoethanolamine, n-C14:0) (rxn08839_c0lr), EC 3.1.1.5
   2-Acyl-sn-glycero-3-phosphoethanolamine tetradecanoyl + H2O <-> Myristic acid + H+ + Glycerophosphoethanolamine  (c0lr)
   Genes: fig|6666666.1104740.peg.1607

620. Lysophospholipase L2 (2-acylglycerophosphoethanolamine, n-C18:1) (rxn08844_c0lr), EC 3.1.1.5
   2-Acyl-sn-glycero-3-phosphoethanolamine octadec-11-enoyl + H2O <-> H+ + Glycerophosphoethanolamine + octadecenoate  (c0lr)
   Genes: fig|6666666.1104740.peg.1607

621. Lysophospholipase L2 (2-acylglycerophosphoethanolamine, n-C18:0) (rxn08843_c0lr), EC 3.1.1.5
   2-Acyl-sn-glycero-3-phosphoethanolamine (n-C18:0) + H2O <-> H+ + Glycerophosphoethanolamine + ocdca  (c0lr)
   Genes: fig|6666666.1104740.peg.1607

622. Lysophospholipase L1 (2-acylglycerophosphoethanolamine, n-C14:0) (periplasm) (rxn08804_c0lr), EC 3.1.1.5
   1-Acyl-sn-glycero-3-phosphoethanolamine tetradecanoyl + H2O <-> H+ + Glycerophosphoethanolamine + Myristic acid  (c0lr)
   Genes: fig|6666666.1104740.peg.1607

623. Lysophospholipase L1 (2-acylglycerophosphoethanolamine, n-C12:0) (periplasm) (rxn08803_c0lr), EC 3.1.1.5
   1-Acyl-sn-glycero-3-phosphoethanolamine dodecanoyl + H2O <-> H+ + Glycerophosphoethanolamine + ddca  (c0lr)
   Genes: fig|6666666.1104740.peg.1607

624. Lysophospholipase L1 (2-acylglycerophosphoethanolamine, n-C16:0) (periplasm) (rxn08806_c0lr), EC 3.1.1.5
   1-Acyl-sn-glycero-3-phosphoethanolamine hexadecanoyl + H2O <-> H+ + Palmitate + Glycerophosphoethanolamine  (c0lr)
   Genes: fig|6666666.1104740.peg.1607

625. Lysophospholipase L1 (2-acylglycerophosphoglycerol, n-C16:0) (periplasm) (rxn08813_c0lr), EC 3.1.1.5
   1-Acyl-sn-glycero-3-phosphoglycerol hexadecanoyl + H2O <-> H+ + Palmitate + Glycerophosphoglycerol  (c0lr)
   Genes: fig|6666666.1104740.peg.1607

626. Lysophospholipase L2 (2-acylglycerophosphoglycerol, n-C16:0) (rxn08848_c0lr), EC 3.1.1.5
   2-Acyl-sn-glycero-3-phosphoglycerol hexadecanoyl + H2O <-> H+ + Palmitate + Glycerophosphoglycerol  (c0lr)
   Genes: fig|6666666.1104740.peg.1607

627. Glycerophosphodiester phosphodiesterase (Glycerophosphoglycerol) (rxn08669_c0lr), EC 3.1.4.46
   Glycerophosphoglycerol + H2O -> Glycerol + H+ + Glycerol-3-phosphate  (c0lr)
   Genes: fig|6666666.1104740.peg.267 or fig|6666666.1104740.peg.424

628. Lysophospholipase L1 (2-acylglycerophosphoglycerol, n-C16:1) (periplasm) (rxn08814_c0lr), EC 3.1.1.5
   1-Acyl-sn-glycero-3-phosphoglycerol hexadec-9-enoyl + H2O <-> H+ + Glycerophosphoglycerol + hexadecenoate  (c0lr)
   Genes: fig|6666666.1104740.peg.1607

629. Lysophospholipase L2 (2-acylglycerophosphoglycerol, n-C12:0) (rxn08845_c0lr), EC 3.1.1.5
   2-Acyl-sn-glycero-3-phosphoglycerol dodecanoyl + H2O <-> H+ + ddca + Glycerophosphoglycerol  (c0lr)
   Genes: fig|6666666.1104740.peg.1607

630. Lysophospholipase L1 (2-acylglycerophosphoglycerol, n-C12:0) (periplasm) (rxn08810_c0lr), EC 3.1.1.5
   1-Acyl-sn-glycero-3-phosphoglycerol dodecanoyl + H2O <-> H+ + ddca + Glycerophosphoglycerol  (c0lr)
   Genes: fig|6666666.1104740.peg.1607

631. Lysophospholipase L1 (2-acylglycerophosphoglycerol, n-C18:0) (periplasm) (rxn08815_c0lr), EC 3.1.1.5
   1-Acyl-sn-glycero-3-phosphoglycerol octadecanoyl + H2O <-> H+ + ocdca + Glycerophosphoglycerol  (c0lr)
   Genes: fig|6666666.1104740.peg.1607

632. Lysophospholipase L2 (2-acylglycerophosphoglycerol, n-C18:0) (rxn08850_c0lr), EC 3.1.1.5
   2-Acyl-sn-glycero-3-phosphoglycerol octadecanoyl + H2O <-> H+ + ocdca + Glycerophosphoglycerol  (c0lr)
   Genes: fig|6666666.1104740.peg.1607

633. Phospholipase A1 (phosphatidate, n-C18:0) (periplasm) (rxn09128_c0lr), EC 3.1.1.32
   2-octadecanoyl-sn-glycerol 3-phosphate + H+ + ocdca -> 1,2-dioctadecanoyl-sn-glycerol 3-phosphate + H2O  (c0lr)
   Genes: unknown gene

634. CDP-diacylglycerol synthetase (n-C18:0) (rxn08311_c0lr), EC 2.7.7.41
   1,2-dioctadecanoyl-sn-glycerol 3-phosphate + CTP <-> CDP-1,2-dioctadecanoylglycerol + PPi + H+  (c0lr)
   Genes: fig|6666666.1104740.peg.1240

635. Phosphatidylserine syntase (n-C18:0) (rxn09210_c0lr), EC 2.7.8.8
   L-Serine + CDP-1,2-dioctadecanoylglycerol -> CMP + 2 H+ + phosphatidylserine dioctadecanoyl  (c0lr)
   Genes: fig|6666666.1104740.peg.1845

636. Phosphatidylserine decarboxylase (n-C18:0) (rxn09202_c0lr), EC 4.1.1.65
   phosphatidylserine dioctadecanoyl + 2 H+ <-> phosphatidylethanolamine dioctadecanoyl + CO2  (c0lr)
   Genes: fig|6666666.1104740.peg.1846

637. diacylglycerol kinase (n-C18:0) (rxn08299_c0lr), EC 2.7.1.107
   1,2-Diacyl-sn-glycerol dioctadecanoyl + ATP <-> ADP + 1,2-dioctadecanoyl-sn-glycerol 3-phosphate  (c0lr)
   Genes: fig|6666666.1104740.peg.822

638. Lysophospholipase L1 (2-acylglycerophosphoglycerol, n-C14:1) (periplasm) (rxn08812_c0lr), EC 3.1.1.5
   1-Acyl-sn-glycero-3-phosphoglycerol tetradec-7-enoyl + H2O <-> H+ + Glycerophosphoglycerol + tetradecenoate  (c0lr)
   Genes: fig|6666666.1104740.peg.1607

639. Lysophospholipase L2 (2-acylglycerophosphoglycerol, n-C14:0) (rxn08846_c0lr), EC 3.1.1.5
   2-Acyl-sn-glycero-3-phosphoglycerol tetradecanoyl + H2O <-> H+ + Glycerophosphoglycerol + Myristic acid  (c0lr)
   Genes: fig|6666666.1104740.peg.1607

640. Lysophospholipase L2 (2-acylglycerophosphoglycerol, n-C18:1) (rxn08851_c0lr), EC 3.1.1.5
   2-Acyl-sn-glycero-3-phosphoglycerol octadec-11-enoyl + H2O <-> H+ + Glycerophosphoglycerol + octadecenoate  (c0lr)
   Genes: fig|6666666.1104740.peg.1607

641. Lysophospholipase L1 (2-acylglycerophosphoglycerol, n-C14:0) (periplasm) (rxn08811_c0lr), EC 3.1.1.5
   1-Acyl-sn-glycero-3-phosphoglycerol tetradecanoyl + H2O <-> H+ + Glycerophosphoglycerol + Myristic acid  (c0lr)
   Genes: fig|6666666.1104740.peg.1607

642. Lysophospholipase L1 (2-acylglycerophosphoglycerol, n-C18:1) (periplasm) (rxn08816_c0lr), EC 3.1.1.5
   1-Acyl-sn-glycero-3-phosphoglycerol octadec-11-enoyl + H2O <-> H+ + Glycerophosphoglycerol + octadecenoate  (c0lr)
   Genes: fig|6666666.1104740.peg.1607

643. Lysophospholipase L2 (2-acylglycerophosphoglycerol, n-C16:1) (rxn08849_c0lr), EC 3.1.1.5
   2-Acyl-sn-glycero-3-phosphoglycerol hexadec-9-enoyl + H2O <-> H+ + Glycerophosphoglycerol + hexadecenoate  (c0lr)
   Genes: fig|6666666.1104740.peg.1607

644. Lysophospholipase L2 (2-acylglycerophosphoethanolamine, n-C16:1) (rxn08842_c0lr), EC 3.1.1.5
   2-Acyl-sn-glycero-3-phosphoethanolamine hexadec-9-enoyl + H2O <-> H+ + Glycerophosphoethanolamine + hexadecenoate  (c0lr)
   Genes: fig|6666666.1104740.peg.1607

645. Lysophospholipase L1 (2-acylglycerophosphoethanolamine, n-C14:1) (periplasm) (rxn08805_c0lr), EC 3.1.1.5
   1-Acyl-sn-glycero-3-phosphoethanolamine tetradec-7-enoyl + H2O <-> H+ + Glycerophosphoethanolamine + tetradecenoate  (c0lr)
   Genes: fig|6666666.1104740.peg.1607

646. rxn03463 (rxn03463_c0lr), EC 2.4.99.8
   CMP-N-acetylneuraminate + GT1a <-> GQ1 + CMP + H+  (c0lr)
   Genes: fig|6666666.1104740.peg.124

647. Acylneuraminyl hydrolase (rxn03465_c0lr), EC 3.2.1.18
   Neu5Ac + GT1b <-> H2O + GQ1  (c0lr)
   Genes: fig|6666666.1104740.peg.377

648. Lactose galactohydrolase (rxn00816_c0lr), EC 3.2.1.108, 3.2.1.23
   LACT + H2O <-> D-Glucose + Galactose  (c0lr)
   Genes: fig|6666666.1104740.peg.1505 or fig|6666666.1104740.peg.1505

649. Maltodextrin glucosidase (maltopentaose) (rxn08934_c0lr)
   Maltopentaose + H2O <-> Maltotetraose + D-Glucose  (c0lr)
   Genes: fig|6666666.1104740.peg.168

650. Maltodextrin glucosidase (maltohexaose) (rxn08935_c0lr)
   Maltohexaose + H2O <-> D-Glucose + Maltopentaose  (c0lr)
   Genes: fig|6666666.1104740.peg.168

651. Maltodextrin glucosidase (maltotetraose) (rxn08933_c0lr)
   H2O + Maltotetraose <-> D-Glucose + Amylotriose  (c0lr)
   Genes: fig|6666666.1104740.peg.168

652. D glucose aldose ketose isomerase (rxn00223_c0lr), EC 5.3.1.5
   D-Glucose <-> D-Fructose  (c0lr)
   Genes: fig|6666666.1104740.peg.943

653. ATP:D-fructose 6-phosphotransferase (rxn00547_c0lr), EC 2.7.1.1, 2.7.1.4
   ATP + D-Fructose <-> ADP + H+ + D-fructose-6-phosphate  (c0lr)
   Genes: fig|6666666.1104740.peg.108

654. ITP:D-fructose-6-phosphate 1-phosphotransferase (rxn00557_c0lr), EC 2.7.1.11
   ITP + D-fructose-6-phosphate <-> IDP + D-fructose-1,6-bisphosphate + H+  (c0lr)
   Genes: fig|6666666.1104740.peg.1724 or fig|6666666.1104740.peg.1838

655. UTP:D-fructose-6-phosphate 1-phosphotransferase (rxn00556_c0lr), EC 2.7.1.11
   UTP + D-fructose-6-phosphate <-> UDP + H+ + D-fructose-1,6-bisphosphate  (c0lr)
   Genes: fig|6666666.1104740.peg.1838 or fig|6666666.1104740.peg.1724

656. ADP:D-fructose-6-phosphate 1-phosphotransferase (rxn04043_c0lr), EC 2.7.1.146
   ADP + D-fructose-6-phosphate <-> AMP + 2 H+ + D-fructose-1,6-bisphosphate  (c0lr)
   Genes: fig|6666666.1104740.peg.924

657. CTP:D-fructose-6-phosphate 1-phosphotransferase (rxn00554_c0lr), EC 2.7.1.11
   CTP + D-fructose-6-phosphate <-> H+ + CDP + D-fructose-1,6-bisphosphate  (c0lr)
   Genes: fig|6666666.1104740.peg.1838 or fig|6666666.1104740.peg.1724

658. D mannose 6 phosphate aldose ketose isomerase (rxn00559_c0lr), EC 5.3.1.8
   D-mannose-6-phosphate <-> D-fructose-6-phosphate  (c0lr)
   Genes: fig|6666666.1104740.peg.1414

659. D glucose 6 phosphate aldose ketose isomerase (rxn00558_c0lr), EC 5.3.1.9
   D-glucose-6-phosphate <-> D-fructose-6-phosphate  (c0lr)
   Genes: fig|6666666.1104740.peg.943

660. Maltodextrin glucosidase (maltoheptaose) (rxn08936_c0lr)
   Maltoheptaose + H2O <-> D-Glucose + Maltohexaose  (c0lr)
   Genes: fig|6666666.1104740.peg.168

661. beta-glucosidase (methyl-alpha-D-glucoside) (rxn09978_c0lr), EC 3.2.1.21
   alpha-Methyl-D-glucoside + H2O <-> Methanol + D-Glucose  (c0lr)
   Genes: fig|6666666.1104740.peg.377

662. beta-glucosidase (rxn09979_c0lr), EC 3.2.1.21
   beta-Methylglucoside + H2O <-> D-Glucose + Methanol  (c0lr)
   Genes: fig|6666666.1104740.peg.377

663. Gal beta1 3GalNAc beta1 4Gal beta1 4Glc beta1 1Cer galactohydrolase (rxn03462_c0lr), EC 3.2.1.23
   GA1 + H2O <-> Galactose + GA2  (c0lr)
   Genes: fig|6666666.1104740.peg.1505

664. rxn06752 (rxn06752_c0lr), EC 3.2.1.18
   GM2 + H2O <-> GA2 + Neu5Ac  (c0lr)
   Genes: fig|6666666.1104740.peg.377

665. rxn06394 (rxn06394_c0lr), EC 3.2.1.18
   Neu5Ac + LacCer <-> GM3 + H2O  (c0lr)
   Genes: fig|6666666.1104740.peg.377

666. rxn03467 (rxn03467_c0lr), EC 3.2.1.18
   H2O + GT1b <-> GD1b + Neu5Ac  (c0lr)
   Genes: fig|6666666.1104740.peg.377

667. rxn06760 (rxn06760_c0lr), EC 3.2.1.18
   GM1 + Neu5Ac <-> H2O + GD1a  (c0lr)
   Genes: fig|6666666.1104740.peg.377